Model Exported from COBRA Toolbox (SBRCNottingham/CnecatorGSM): Phenylalanine, tyrosine and tryptophan biosynthesis
Organism: Cupriavidus necator H16
11 reactions and 16 genes.
The model file names no subsystems; reactions are grouped by the subsystem or pathway that their identifiers have in BiGG, VMH, KEGG or MetaCyc, so a group may be only a fragment of its pathway.

reaction | equation | compartment | EC | gene rule | PMID
25119_RXN: 2.5.1.19-RXN | shikimate 3-phosphate + phosphoenolpyruvate ⇌ phosphate + 5-enolpyruvoyl-shikimate 3-phosphate | cytosol | 2.5.1.19 | aroA | -
CHORISMATEMUT_RXN: CHORISMATEMUT-RXN | chorismate ⇌ prephenate | cytosol | 5.4.99.5 | pheA | -
ANTHRANSYN_RXN: ANTHRANSYN-RXN | chorismate + L-glutamine ⇌ L-glutamate + anthranilate + H+ + pyruvate | cytosol | 4.1.3.27 | trpG and trpE | -
PRTRANS_RXN: PRTRANS-RXN | anthranilate + 5-phospho-α-D-ribose 1-diphosphate → diphosphate + N-(5-phosphoribosyl)-anthranilate | cytosol | 2.4.2.18 | trpD1 | -
PRAISOM_RXN: PRAISOM-RXN | N-(5-phosphoribosyl)-anthranilate ⇌ 1-(2-carboxyphenylamino)-1-deoxy-D-ribulose 5-phosphate | cytosol | 5.3.1.24 | trpF | -
IGPSYN_RXN: IGPSYN-RXN | 1-(2-carboxyphenylamino)-1-deoxy-D-ribulose 5-phosphate + H+ ⇌ (1S,2R)-1-C-(indol-3-yl)glycerol 3-phosphate + H2O + CO2 | cytosol | 4.1.1.48 | trpC | -
3_DEHYDROQUINATE_DEHYDRATASE_RXN: 3-DEHYDROQUINATE-DEHYDRATASE-RXN | 3-dehydroquinate ⇌ H2O + 3-dehydroshikimate | cytosol | 4.2.1.10 | aroQ1 or aroQ2 | -
SHIKIMATE_5_DEHYDROGENASE_RXN: SHIKIMATE-5-DEHYDROGENASE-RXN | H+ + NADPH + 3-dehydroshikimate → shikimate + NADP+ | cytosol | 1.1.1.25 | aroE | -
DAHPSYN_RXN: DAHPSYN-RXN | D-erythrose 4-phosphate + H2O + phosphoenolpyruvate ⇌ phosphate + 3-deoxy-D-arabino-heptulosonate 7-phosphate | cytosol | 2.5.1.54 | aroG1 or aroG2 | -
3_DEHYDROQUINATE_SYNTHASE_RXN: 3-DEHYDROQUINATE-SYNTHASE-RXN | 3-deoxy-D-arabino-heptulosonate 7-phosphate ⇌ phosphate + 3-dehydroquinate | cytosol | 4.2.3.4 | aroB | -
TYROSINE_AMINOTRANSFERASE_RXN: TYROSINE-AMINOTRANSFERASE-RXN | L-tyrosine + 2-oxoglutarate ⇌ 3-(4-hydroxyphenyl)pyruvate + L-glutamate | cytosol | - | tyrB2 or tyrB1 or h16_A1494 | -